A KEGG organism pathway
Organism: Bufo bufo (common toad) (Eukaryotes > Animals > Amphibians > Anura) (part 2 of 3)
Derived from the reference map by orthology, which does not show that the pathway is active here.

Further reactions
* Pyruvate <=> Acetyl-CoA. Pyruvate + CoA + NAD+ <=> Acetyl-CoA + CO2 + NADH + H+ (R00209, EC 1.2.1.104). Catalysed by pyruvate dehydrogenase E1 component subunit alpha: PDHA1 (120994847); pyruvate dehydrogenase E1 component subunit beta: PDHB (120979107); dihydrolipoyl dehydrogenase: DLD; pyruvate dehydrogenase E2 component (dihydrolipoyllysine-residue acetyltransferase): DLAT (120996438).
* Oxaloacetate <=> Phosphoenolpyruvate. GTP + Oxaloacetate <=> GDP + Phosphoenolpyruvate + CO2 (R00431, EC 4.1.1.32). Catalysed by phosphoenolpyruvate carboxykinase (GTP): PCK2 (120989053), PCK1 (121004736).
* Oxaloacetate <=> Phosphoenolpyruvate. ITP + Oxaloacetate <=> IDP + Phosphoenolpyruvate + CO2 (R00726, EC 4.1.1.32). Catalysed by phosphoenolpyruvate carboxykinase (GTP): PCK2, PCK1.
* Sinapyl alcohol <=> Syringyl lignin (R03919, EC 1.11.1.7). Catalysed by peroxiredoxin 6: PRDX6 (120978715).
* 3,4-Dihydroxy-L-phenylalanine <=> Dopamine. 3,4-Dihydroxy-L-phenylalanine <=> Dopamine + CO2 (R02080, EC 4.1.1.28). Catalysed by aromatic-L-amino-acid/L-tryptophan decarboxylase: 121001140, 121002046.
* Dopamine <=> 3,4-Dihydroxyphenylacetaldehyde. Dopamine + H2O + Oxygen <=> 3,4-Dihydroxyphenylacetaldehyde + Ammonia + Hydrogen peroxide (R04300, EC 1.4.3.21, 1.4.3.4). Catalysed by monoamine oxidase: 120993689, 120994921, 120994922; primary-amine oxidase: 121003947, 121004187, 121005704.
* L-Tyrosine <=> 3-(4-Hydroxyphenyl)pyruvate. L-Tyrosine + H2O + Oxygen <=> 3-(4-Hydroxyphenyl)pyruvate + Ammonia + Hydrogen peroxide (R00729, EC 1.4.3.2). Catalysed by L-amino-acid oxidase: 120997974, 120997986.
* L-Tyrosine <=> 3,4-Dihydroxy-L-phenylalanine. L-Tyrosine + Oxygen <=> 3,4-Dihydroxy-L-phenylalanine + H2O (R00731, EC 1.14.18.1). Catalysed by tyrosinase: 120981433, 120981998, 120981999, 120982591, 120982592, 120982593, 120982594, 120992318, TYR (120994196), 120996662, 120996663, 121002078, 121002080.
* L-Tyrosine <=> 3-(4-Hydroxyphenyl)pyruvate. L-Tyrosine + 2-Oxoglutarate <=> 3-(4-Hydroxyphenyl)pyruvate + L-Glutamate (R00734, EC 2.6.1.1, 2.6.1.5). Catalysed by tyrosine aminotransferase: TAT; aspartate aminotransferase, cytoplasmic: 120986342, GOT1; aspartate aminotransferase, mitochondrial: GOT2.
* L-Tyrosine <=> Tyramine. L-Tyrosine <=> Tyramine + CO2 (R00736, EC 4.1.1.28). Catalysed by aromatic-L-amino-acid/L-tryptophan decarboxylase: 121001140, 121002046.
* Tyramine <=> Dopamine. Tyramine + Oxygen + NADH + H+ <=> Dopamine + NAD+ + H2O (R02383, EC 1.14.18.1). Catalysed by tyrosinase: 120981433, 120981998, 120981999, 120982591, 120982592, 120982593, 120982594, 120992318, TYR, 120996662, 120996663, 121002078, 121002080.
* L-Tyrosine <=> 3,4-Dihydroxy-L-phenylalanine. L-Tyrosine + Tetrahydrobiopterin + Oxygen <=> 3,4-Dihydroxy-L-phenylalanine + 4a-Hydroxytetrahydrobiopterin (R07212, EC 1.14.16.2). Catalysed by tyrosine 3-monooxygenase: TH (120980402), 120987072.
* Coniferyl alcohol <=> Guaiacyl lignin (R02596, EC 1.11.1.7). Catalysed by peroxiredoxin 6: PRDX6.
* 4-Coumaryl alcohol <=> p-Hydroxyphenyl lignin (R04007, EC 1.11.1.7). Catalysed by peroxiredoxin 6: PRDX6.
* Dimethylallyl diphosphate <=> tRNA containing 6-isopentenyladenosine. Dimethylallyl diphosphate + tRNA adenine <=> Diphosphate + tRNA containing 6-isopentenyladenosine (R01122, EC 2.5.1.75). Catalysed by tRNA dimethylallyltransferase: TRIT1 (120995433).
* Menaquinone <=> Menaquinol. Menaquinone + H+ + NADH <=> Menaquinol + NAD+ (R02964, EC 1.6.5.2). Catalysed by NAD(P)H dehydrogenase (quinone): 120980456, 120980457, 120980458, 120980807.
* Menaquinol <=> 2,3-Epoxymenaquinone. 2,3-Epoxymenaquinone + Gla protein + H2O <=> Menaquinol + Gla protein precursor + CO2 + Oxygen (R09991, EC 4.1.1.90). Catalysed by vitamin K-dependent gamma-carboxylase: GGCX (120986144).
* Menaquinone <=> 2,3-Epoxymenaquinone. 2,3-Epoxymenaquinone + Dithiothreitol <=> Menaquinone + Oxidized dithiothreitol + H2O (R09992, EC 1.17.4.4). Catalysed by vitamin-K-epoxide reductase (warfarin-sensitive): VKORC1L1 (120995518), 121007962.
* Phylloquinol <=> Phylloquinone. Phylloquinone + NADH + H+ <=> Phylloquinol + NAD+ (R03816, EC 1.6.5.2). Catalysed by NAD(P)H dehydrogenase (quinone): 120980456, 120980457, 120980458, 120980807.
* Phylloquinone <=> Vitamin K1 epoxide. Phylloquinone + Oxidized dithiothreitol + H2O <=> Vitamin K1 epoxide + Dithiothreitol (R03511, EC 1.17.4.4). Catalysed by vitamin-K-epoxide reductase (warfarin-sensitive): VKORC1L1, 121007962.
* Phylloquinol <=> Vitamin K1 epoxide. Gla protein + Vitamin K1 epoxide + H2O <=> Gla protein precursor + Phylloquinol + CO2 + Oxygen (R05144, EC 4.1.1.90). Catalysed by vitamin K-dependent gamma-carboxylase: GGCX.
* L-Histidine <=> Histamine. L-Histidine <=> Histamine + CO2 (R01167, EC 4.1.1.22). Catalysed by histidine decarboxylase: HDC (120987159).
* 2-Oxoglutarate <=> Succinyl-CoA. 2-Oxoglutarate + CoA + NAD+ <=> Succinyl-CoA + CO2 + NADH + H+ (R08549, EC 1.2.1.105). Catalysed by 2-oxoglutarate dehydrogenase E1 component: OGDH (120986183), OGDHL (121004305); dihydrolipoyl dehydrogenase: DLD; 2-oxoglutarate dehydrogenase E2 component (dihydrolipoamide succinyltransferase): DLST (120982300).
* L-Glutamate <=> L-Glutamyl 5-phosphate. ATP + L-Glutamate <=> ADP + L-Glutamyl 5-phosphate (R00239, EC 2.7.2.11). Catalysed by delta-1-pyrroline-5-carboxylate synthetase: ALDH18A1 (121003836).
* L-Glutamate <=> N-Acetyl-L-glutamate. Acetyl-CoA + L-Glutamate <=> CoA + N-Acetyl-L-glutamate (R00259, EC 2.3.1.1). Catalysed by N-acetylglutamate synthase: NAGS (121003489).
* Uroporphyrinogen I <=> Coproporphyrinogen I. Uroporphyrinogen I <=> Coproporphyrinogen I + 4 CO2 (R04972, EC 4.1.1.37). Catalysed by uroporphyrinogen decarboxylase: UROD.
* Coproporphyrinogen III <=> Coproporphyrin III. Coproporphyrinogen III + 3 Oxygen <=> Coproporphyrin III + 3 Hydrogen peroxide (R04178, EC 1.3.3.15). Catalysed by protoporphyrinogen/coproporphyrinogen III oxidase: PPOX.
* Heme <=> Biliverdin. Heme + 3 [Reduced NADPH---hemoprotein reductase] + 3 Oxygen <=> Biliverdin + CO + Fe2+ + 3 [Oxidized NADPH---hemoprotein reductase] + 3 H2O (R00311, EC 1.14.14.18). Catalysed by heme oxygenase 2: HMOX2 (121007432).
* Heme <=> Heme O. Heme + H2O + trans,trans-Farnesyl diphosphate <=> Heme O + Diphosphate (R07411, EC 2.5.1.141). Catalysed by heme o synthase: 121003659.
* Heme O <=> Heme A. Heme O + H2O + 2 Acceptor <=> Heme A + 2 Reduced acceptor (R07412, EC 1.17.99.9). Catalysed by heme a synthase: COX15 (121005878).
* 3-Phospho-D-glycerate <=> 3-Phospho-D-glyceroyl phosphate. ATP + 3-Phospho-D-glycerate <=> ADP + 3-Phospho-D-glyceroyl phosphate (R01512, EC 2.7.2.3). Catalysed by phosphoglycerate kinase: 120977372.
* L-Serine <=> Pyruvate. L-Serine <=> Pyruvate + Ammonia (R00220, EC 4.3.1.17, 4.3.1.19). Catalysed by threonine dehydratase: 121004016; L-serine/L-threonine ammonia-lyase: 120988878, SDSL (120988879).
* L-Serine <=> O-Phospho-L-serine. O-Phospho-L-serine + H2O <=> L-Serine + Orthophosphate (R00582, EC 3.1.3.3). Catalysed by phosphoserine phosphatase: PSPH (120995536).
* O-Phospho-L-serine <=> 3-Phosphonooxypyruvate. O-Phospho-L-serine + 2-Oxoglutarate <=> 3-Phosphonooxypyruvate + L-Glutamate (R04173, EC 2.6.1.52). Catalysed by phosphoserine aminotransferase: PSAT1 (120989133).
* L-Serine <=> L-Cysteine. L-Serine + Hydrogen sulfide <=> L-Cysteine + H2O (R00891, EC 4.2.1.22). Catalysed by cystathionine beta-synthase: CBS (120994288).
* L-Serine <=> L-Cystathionine. L-Serine + L-Homocysteine <=> L-Cystathionine + H2O (R01290, EC 4.2.1.22). Catalysed by cystathionine beta-synthase: CBS.
* L-Cystathionine <=> L-Cysteine. L-Cystathionine + H2O <=> L-Cysteine + Ammonia + 2-Oxobutanoate (R01001, EC 4.4.1.1). Catalysed by cystathionine gamma-lyase: CTH (120978816).
* L-Cystathionine <=> L-Homocysteine. L-Cystathionine + H2O <=> L-Homocysteine + Ammonia + Pyruvate (R01286, EC 4.4.1.13). Catalysed by kynurenine---oxoglutarate transaminase / cysteine-S-conjugate beta-lyase / glutamine---phenylpyruvate transaminase: KYAT1 (120977154), 120977156, KYAT3 (120979311).
* L-Homocysteine <=> L-Methionine. 5-Methyltetrahydrofolate + L-Homocysteine <=> Tetrahydrofolate + L-Methionine (R00946, EC 2.1.1.13). Catalysed by 5-methyltetrahydrofolate--homocysteine methyltransferase: MTR (120998784).
* 2-Oxo-5-methylthiopentanoic acid <=> Homomethionine. 2-Oxo-5-methylthiopentanoic acid + L-Amino acid <=> Homomethionine + 2-Oxo acid (R08622, EC 2.6.1.-). Catalysed by branched-chain amino acid aminotransferase: 121003313, 121005018, 121005030.
* L-Homocysteine <=> L-Methionine. Betaine + L-Homocysteine <=> N,N-Dimethylglycine + L-Methionine (R02821, EC 2.1.1.5). Catalysed by betaine-homocysteine S-methyltransferase: 120992415.
* L-Homocysteine <=> L-Methionine. S-Methyl-L-methionine + L-Homocysteine <=> 2 L-Methionine (R11063, EC 2.1.1.10). Catalysed by homocysteine S-methyltransferase: 120995817, 120995818.
* D-Glycerate <=> 2-Phospho-D-glycerate. D-Glycerate + ATP <=> 2-Phospho-D-glycerate + ADP (R08572, EC 2.7.1.165). Catalysed by glycerate 2-kinase: GLYCTK (120978974).
* 2-Phospho-D-glycerate <=> Phosphoenolpyruvate. 2-Phospho-D-glycerate <=> Phosphoenolpyruvate + H2O (R00658, EC 4.2.1.11). Catalysed by enolase 1/2/3: 120986650, 120990556, ENO1 (120997258); enolase 4: ENO4 (121004350).
* 2-Phospho-D-glycerate <=> 3-Phospho-D-glycerate (R01518, EC 5.4.2.11). Catalysed by 2,3-bisphosphoglycerate-dependent phosphoglycerate mutase: PGAM2 (120986189), PGAM1 (121003429); bisphosphoglycerate/phosphoglycerate mutase: BPGM (121007153).
* Ammonia <=> L-Glutamine. L-Glutamine + H2O <=> L-Glutamate + Ammonia (R00256, EC 3.5.1.2, 6.3.5.5). Catalysed by glutaminase: GLS2 (120996016), 121008604; carbamoyl-phosphate synthase / aspartate carbamoyltransferase / dihydroorotase: CAD.
* L-Proline <=> (S)-1-Pyrroline-5-carboxylate. L-Proline + NAD+ <=> (S)-1-Pyrroline-5-carboxylate + NADH + H+ (R01248, EC 1.5.1.2). Catalysed by pyrroline-5-carboxylate reductase: PYCR3 (121001541), PYCR1 (121003233).
* L-Proline <=> (S)-1-Pyrroline-5-carboxylate. L-Proline + NADP+ <=> (S)-1-Pyrroline-5-carboxylate + NADPH + H+ (R01251, EC 1.5.1.2). Catalysed by pyrroline-5-carboxylate reductase: PYCR3, PYCR1.
* L-Proline <=> (S)-1-Pyrroline-5-carboxylate. L-Proline + Quinone <=> (S)-1-Pyrroline-5-carboxylate + Hydroquinone (R01253, EC 1.5.5.2). Catalysed by proline dehydrogenase: 120988810.
* ATP + Glycerol <=> ADP + sn-Glycerol 3-phosphate (R00847, EC 2.7.1.30). Catalysed by glycerol kinase: GK (120995649).
* ATP + Glycerone <=> ADP + Glycerone phosphate (R01011, EC 2.7.1.29). Catalysed by triose/dihydroxyacetone kinase / FAD-AMP lyase (cyclizing): TKFC (120981095).
* ADP <=> ATP. ATP + H2O <=> ADP + Orthophosphate (R00086, EC 3.6.1.15, 3.6.1.5, 3.6.1.-). Catalysed by adenosinetriphosphatase: ENTPD2 (120977089); apyrase: 120977389, ENTPD8 (120977413), ENTPD3 (121001222), ENTPD1 (121004358); nucleoside-triphosphatase: 120999722, 120999723.
* ATP + 1-Acylglycerol <=> ADP + 1-Acyl-sn-glycerol 3-phosphate (R02757, EC 2.7.1.94). Catalysed by acylglycerol kinase: AGK (121005842).
* Links 1-Acylglycerol and Glycerol. 1-Acylglycerol + H2O <=> Glycerol + Fatty acid (R01351, EC 3.1.1.23). Catalysed by acylglycerol lipase: MGLL (120979683); abhydrolase domain-containing protein 16A: ABHD16A (120977217).
* Links Glycerol and D-Glyceraldehyde. Glycerol + NAD+ <=> D-Glyceraldehyde + NADH + H+ (R01036, EC 1.1.1.21). Catalysed by aldehyde reductase: 121005406.
* Links D-Glyceraldehyde and D-Glycerate. D-Glyceraldehyde + NAD+ + H2O <=> D-Glycerate + NADH + H+ (R01752, EC 1.2.1.3). Catalysed by aldehyde dehydrogenase (NAD+): ALDH2, ALDH1B1, ALDH3A2, ALDH16A1; aldehyde dehydrogenase family 9 member A1: ALDH9A1; aldehyde dehydrogenase family 7 member A1: ALDH7A1.
* Links Glycerol and Triacylglycerol. Glycerol + Fatty acid <=> Triacylglycerol (R01350, EC 3.1.1.34). Catalysed by lipoprotein lipase: LPL (120989657).
* Links Triacylglycerol and 1,2-Diacyl-sn-glycerol. Triacylglycerol + H2O <=> 1,2-Diacyl-sn-glycerol + Fatty acid (R02250, EC 3.1.1.3). Catalysed by bile salt-stimulated lipase: 120977522, 121009290; patatin-like phospholipase domain-containing protein 3: 121006950; pancreatic triacylglycerol lipase: 121003119; pancreatic lipase-related protein 1: 121003118, 121004354; pancreatic lipase-related protein 2: 121004007, 121005220; patatin-like phospholipase domain-containing protein 2: PNPLA2 (120981001); hepatic triacylglycerol lipase: LIPC (120985759); endothelial lipase: LIPG (120992251).
* 1,2-Diacyl-sn-glycerol <=> Phosphatidate. Phosphatidate + H2O <=> 1,2-Diacyl-sn-glycerol + Orthophosphate (R02239, EC 3.1.3.4). Catalysed by phospholipid phosphatase: PLPP3 (120979481), 120986501, PLPP2 (120989419), PLPP1 (120992338); phosphatidate phosphatase LPIN: LPIN1 (120997291), LPIN2 (121002766), 121003249; diacylglycerol diphosphate phosphatase / phosphatidate phosphatase: PLPP5 (120986277), PLPP4 (121005052).
* Phosphatidylserine <=> Phosphatidylethanolamine. Phosphatidylserine <=> Phosphatidylethanolamine + CO2 (R02055, EC 4.1.1.65). Catalysed by phosphatidylserine decarboxylase: PISD (120988768), 121008525.
* Phosphatidylethanolamine <=> Phosphatidate. Phosphatidylethanolamine + H2O <=> Ethanolamine + Phosphatidate (R02051, EC 3.1.4.4). Catalysed by phospholipase D1/2: PLD2 (120986606), PLD1 (120997888); phospholipase D3/4: PLD3 (120978024).
* Phosphatidate <=> CDP-diacylglycerol. CTP + Phosphatidate <=> Diphosphate + CDP-diacylglycerol (R01799, EC 2.7.7.41). Catalysed by phosphatidate cytidylyltransferase: CDS2 (120986105), CDS1 (120989715).
* Phosphatidylcholine <=> Phosphatidate. Phosphatidylcholine + H2O <=> Phosphatidate + Choline (R01310, EC 3.1.4.4). Catalysed by phospholipase D1/2: PLD2, PLD1; phospholipase D3/4: PLD3.
* Phosphatidate <=> 1-Acyl-sn-glycerol 3-phosphate. Phosphatidate + CoA <=> 1-Acyl-sn-glycerol 3-phosphate + Acyl-CoA (R02241, EC 2.3.1.51). Catalysed by lysophosphatidate acyltransferase: AGPAT2 (120977842), AGPAT1 (120977986); lysocardiolipin and lysophospholipid acyltransferase: LCLAT1 (120999636); lysophospholipid acyltransferase 1/2: 120995230, MBOAT2 (120997422), MBOAT1 (121001630); lysophosphatidic acid acyltransferase / lysophosphatidylinositol acyltransferase: AGPAT3 (120994294), AGPAT4 (120997168); lysophosphatidiate acyltransferase: AGPAT5 (120998074).
* 1,2-Diacyl-sn-glycerol <=> Phosphatidate. ATP + 1,2-Diacyl-sn-glycerol <=> ADP + Phosphatidate (R02240, EC 2.7.1.107). Catalysed by diacylglycerol kinase (ATP): DGKK (120977544), DGKZ (120980209), DGKQ (120989339), DGKH (120995909), DGKA (120996002), DGKD (120997713), DGKB (121000692), DGKE (121004990), DGKI (121005638).
* Links Triacylglycerol and 1,2-Diacyl-sn-glycerol. Triacylglycerol + CoA <=> 1,2-Diacyl-sn-glycerol + Acyl-CoA (R02251, EC 2.3.1.20). Catalysed by diacylglycerol O-acyltransferase 1: DGAT1 (121001595); diacylglycerol O-acyltransferase 2: 120977260, 120986523, 120993143, 120996506, 120996508, 120996509, 120996510, 120997731.
* Phosphatidylcholine <=> (9Z,12Z,15Z)-Octadecatrienoic acid. Phosphatidylcholine + H2O <=> 1-Acyl-sn-glycero-3-phosphocholine + (9Z,12Z,15Z)-Octadecatrienoic acid (R07859, EC 3.1.1.4). Catalysed by secretory phospholipase A2: 120980254, PLA2G12A (120989916), PLA2G1B (120991432), PROCA1 (120993640), 120997586, PLA2G12B (121006096), PLA2G10 (121008428), 121008754; phospholipase B1, membrane-associated: PLB1 (120999365); cytosolic phospholipase A2: PLA2G4A (120978878), PLA2G4F (120981424), PLA2G4B (120982530), 120982536, PLA2G4C (120988952); calcium-independent phospholipase A2: PLA2G6 (120978614); HRAS-like suppressor 3: 120980974.
* Phosphatidylcholine <=> (9Z,12Z,15Z)-Octadecatrienoic acid. Phosphatidylcholine + H2O <=> 2-Acyl-sn-glycero-3-phosphocholine + (9Z,12Z,15Z)-Octadecatrienoic acid (R07860, EC 3.1.1.32). Catalysed by HRAS-like suppressor 3: 120980974.
* Phosphatidylethanolamine <=> 1,2-Diacyl-sn-glycerol. Phosphatidylethanolamine + H2O <=> 1,2-Diacyl-sn-glycerol + Ethanolamine phosphate (R02052, EC 3.1.4.62). Catalysed by sphingomyelin synthase / ceramide phosphoethanolamine synthase / phosphatidylethanolamine phospholipase C: SGMS2 (120989934), SGMS1 (121003445); ceramide phosphoethanolamine synthase / phosphatidylethanolamine phospholipase C: SAMD8 (121004249).
* Phosphatidylethanolamine <=> Phosphatidyl-N-methylethanolamine. S-Adenosyl-L-methionine + Phosphatidylethanolamine <=> S-Adenosyl-L-homocysteine + Phosphatidyl-N-methylethanolamine (R02056, EC 2.1.1.17). Catalysed by phosphatidylethanolamine/phosphatidyl-N-methylethanolamine N-methyltransferase: PEMT (121008381).
* Phosphatidyl-N-methylethanolamine <=> Phosphatidyl-N-dimethylethanolamine. S-Adenosyl-L-methionine + Phosphatidyl-N-methylethanolamine <=> S-Adenosyl-L-homocysteine + Phosphatidyl-N-dimethylethanolamine (R03424, EC 2.1.1.71). Catalysed by phosphatidylethanolamine/phosphatidyl-N-methylethanolamine N-methyltransferase: PEMT.
* Phosphatidyl-N-dimethylethanolamine <=> Phosphatidylcholine. S-Adenosyl-L-methionine + Phosphatidyl-N-dimethylethanolamine <=> S-Adenosyl-L-homocysteine + Phosphatidylcholine (R01320, EC 2.1.1.71). Catalysed by phosphatidylethanolamine/phosphatidyl-N-methylethanolamine N-methyltransferase: PEMT.
* Phosphatidylethanolamine <=> 1,2-Diacyl-sn-glycerol. CDP-ethanolamine + 1,2-Diacyl-sn-glycerol <=> CMP + Phosphatidylethanolamine (R02057, EC 2.7.8.1). Catalysed by ethanolaminephosphotransferase: SELENOI (120997134), 121002432; choline/ethanolamine phosphotransferase: CEPT1 (120995125).
* Phosphatidylserine <=> Phosphatidylethanolamine. Phosphatidylethanolamine + L-Serine <=> Phosphatidylserine + Ethanolamine (R07376, EC 2.7.8.29). Catalysed by phosphatidylserine synthase 2: PTDSS2 (120980647).
* ADP <=> ATP. ATP + NDP <=> ADP + Nucleoside triphosphate (R00331, EC 2.7.4.6). Catalysed by nucleoside-diphosphate kinase: NME6 (120985555), NME7 (120994938), NME3 (121007406), 121007468, NME4 (121007887); adenylate/nucleoside-diphosphate kinase: AK9 (120998255).
* L-Ornithine <=> L-Glutamate 5-semialdehyde. L-Ornithine + 2-Oxoglutarate <=> L-Glutamate 5-semialdehyde + L-Glutamate (R00667, EC 2.6.1.13). Catalysed by ornithine--oxo-acid transaminase: OAT (121006109).
* L-Glutamate 5-semialdehyde <=> L-Glutamyl 5-phosphate. L-Glutamate 5-semialdehyde + Orthophosphate + NADP+ <=> L-Glutamyl 5-phosphate + NADPH + H+ (R03313, EC 1.2.1.41). Catalysed by delta-1-pyrroline-5-carboxylate synthetase: ALDH18A1.
* L-Ornithine <=> Putrescine. L-Ornithine <=> Putrescine + CO2 (R00670, EC 4.1.1.17). Catalysed by ornithine decarboxylase: AZIN2 (120995417), 120997396, 120997397.
* N-Methylputrescine <=> 1-Methylpyrrolinium. N-Methylputrescine + Oxygen + H+ <=> 1-Methylpyrrolinium + Hydrogen peroxide + Ammonia (R04027, EC 1.4.3.21). Catalysed by primary-amine oxidase: 121003947, 121004187, 121005704.
* S-Adenosylmethioninamine + Putrescine <=> Spermidine. S-Adenosylmethioninamine + Putrescine <=> 5'-Methylthioadenosine + Spermidine (R01920, EC 2.5.1.16). Catalysed by spermidine synthase: SRM (120999389).
* sn-Glycerol 3-phosphate <=> Glycerone phosphate. sn-Glycerol 3-phosphate + NAD+ <=> Glycerone phosphate + NADH + H+ (R00842, EC 1.1.1.8). Catalysed by glycerol-3-phosphate dehydrogenase (NAD+): GPD1 (120996224), GPD1L (121002073).
* sn-Glycerol 3-phosphate <=> Glycerone phosphate. sn-Glycerol 3-phosphate + FAD <=> Glycerone phosphate + FADH2 (R00848, EC 1.1.5.3). Catalysed by glycerol-3-phosphate dehydrogenase: GPD2 (121007932).
* sn-Glycerol 3-phosphate <=> 1-Acyl-sn-glycerol 3-phosphate. sn-Glycerol 3-phosphate + Acyl-CoA <=> 1-Acyl-sn-glycerol 3-phosphate + CoA (R00851, EC 2.3.1.15). Catalysed by glycerol-3-phosphate O-acyltransferase 1/2: GPAT2 (120987184), GPAM (121003063); glycerol-3-phosphate O-acyltransferase 3/4: GPAT4 (120986306), GPAT3 (120989716).
* D-Ribulose 5-phosphate <=> D-Xylulose 5-phosphate (R01529, EC 5.1.3.1). Catalysed by ribulose-phosphate 3-epimerase: RPE (121009060).
* 4-Hydroxy-3-polyprenylbenzoate <=> 3,4-Dihydroxy-5-polyprenylbenzoate. 4-Hydroxy-3-polyprenylbenzoate + 2 Reduced [2Fe-2S] ferredoxin + Oxygen + 2 H+ <=> 3,4-Dihydroxy-5-polyprenylbenzoate + 2 Oxidized [2Fe-2S] ferredoxin + H2O (R08770, EC 1.14.15.45). Catalysed by 4-hydroxy-3-polyprenylbenzoate 5-hydroxylase / 2-methoxy-6-polyprenylphenol 4-hydroxylase: COQ6 (120982292).
* 3,4-Dihydroxy-5-polyprenylbenzoate <=> 3-Methoxy-4-hydroxy-5-polyprenylbenzoate. 3,4-Dihydroxy-5-polyprenylbenzoate + S-Adenosyl-L-methionine <=> 3-Methoxy-4-hydroxy-5-polyprenylbenzoate + S-Adenosyl-L-homocysteine (R08771, EC 2.1.1.114). Catalysed by polyprenyldihydroxybenzoate methyltransferase / 3-demethylubiquinol 3-O-methyltransferase: COQ3 (120998214).
* 3-Methoxy-4-hydroxy-5-polyprenylbenzoate <=> 2-Polyprenyl-6-methoxyphenol. 3-Methoxy-4-hydroxy-5-polyprenylbenzoate <=> 2-Polyprenyl-6-methoxyphenol + CO2 (R08772, EC 4.1.1.130). Catalysed by 4-hydroxy-3-methoxy-5-polyprenylbenzoate decarboxylase: COQ4 (121009332).
* 2-Polyprenyl-6-methoxyphenol <=> 2-Polyprenyl-6-methoxy-1,4-benzoquinone. 2-Polyprenyl-6-methoxyphenol + Oxygen <=> 2-Polyprenyl-6-methoxy-1,4-benzoquinone + H2O (R08773, EC 1.14.13.-). Catalysed by 4-hydroxy-3-polyprenylbenzoate 5-hydroxylase / 2-methoxy-6-polyprenylphenol 4-hydroxylase: COQ6.
* 2-Polyprenyl-6-methoxy-1,4-benzoquinone <=> 2-Polyprenyl-3-methyl-6-methoxy-1,4-benzoquinone. 2-Polyprenyl-6-methoxy-1,4-benzoquinone + S-Adenosyl-L-methionine <=> 2-Polyprenyl-3-methyl-6-methoxy-1,4-benzoquinone + S-Adenosyl-L-homocysteine (R08774). Catalysed by 2-methoxy-6-polyprenyl-1,4-benzoquinol methylase: COQ5.
* 2-Polyprenyl-3-methyl-6-methoxy-1,4-benzoquinone <=> 2-Polyprenyl-3-methyl-5-hydroxy-6-methoxy-1,4-benzoquinone. 2-Polyprenyl-3-methyl-6-methoxy-1,4-benzoquinone + Reduced acceptor + Oxygen <=> 2-Polyprenyl-3-methyl-5-hydroxy-6-methoxy-1,4-benzoquinone + Acceptor + H2O (R08775, EC 1.14.13.-). Catalysed by 3-demethoxyubiquinol 3-hydroxylase: COQ7.
* 2-Polyprenyl-3-methyl-5-hydroxy-6-methoxy-1,4-benzoquinone <=> Ubiquinone. 2-Polyprenyl-3-methyl-5-hydroxy-6-methoxy-1,4-benzoquinone + S-Adenosyl-L-methionine <=> Ubiquinone + S-Adenosyl-L-homocysteine (R08781, EC 2.1.1.64). Catalysed by polyprenyldihydroxybenzoate methyltransferase / 3-demethylubiquinol 3-O-methyltransferase: COQ3.
* 2-Polyprenyl-3-methyl-6-methoxy-1,4-benzoquinone <=> 2-Polyprenyl-3-methyl-5-hydroxy-6-methoxy-1,4-benzoquinone. 2-Polyprenyl-3-methyl-6-methoxy-1,4-benzoquinone + NADH + Oxygen <=> 2-Polyprenyl-3-methyl-5-hydroxy-6-methoxy-1,4-benzoquinone + NAD+ + H2O (R13408, EC 1.14.13.253). Catalysed by 3-demethoxyubiquinone 3-hydroxylase (NADH): COQ7.
* D-Fructose 6-phosphate <=> D-Fructose 1,6-bisphosphate. ATP + D-Fructose 6-phosphate <=> ADP + D-Fructose 1,6-bisphosphate (R00756, EC 2.7.1.11). Catalysed by 6-phosphofructokinase 1: 120996147, PFKP (121002790), PFKL (121007425).
* D-Fructose 1,6-bisphosphate <=> Glycerone phosphate + D-Glyceraldehyde 3-phosphate (R01068, EC 4.1.2.13). Catalysed by fructose-bisphosphate aldolase, class I: ALDOC (120994693), ALDOB (121004124), ALDOA (121007439).
* D-Glyceraldehyde 3-phosphate <=> Glycerone phosphate (R01015, EC 5.3.1.1). Catalysed by triosephosphate isomerase (TIM): TPI1 (121004199).
* D-Glyceraldehyde 3-phosphate <=> 3-Phospho-D-glyceroyl phosphate. D-Glyceraldehyde 3-phosphate + Orthophosphate + NAD+ <=> 3-Phospho-D-glyceroyl phosphate + NADH + H+ (R01061, EC 1.2.1.12). Catalysed by glyceraldehyde 3-phosphate dehydrogenase (phosphorylating): GAPDH (121004906).
* D-Glyceraldehyde 3-phosphate + D-Fructose 6-phosphate <=> D-Erythrose 4-phosphate + D-Xylulose 5-phosphate. D-Fructose 6-phosphate + D-Glyceraldehyde 3-phosphate <=> D-Erythrose 4-phosphate + D-Xylulose 5-phosphate (R01067, EC 2.2.1.1). Catalysed by transketolase: TKT (120978489), TKTL1 (121009590).
* D-Glyceraldehyde 3-phosphate + Sedoheptulose 7-phosphate <=> D-Xylulose 5-phosphate + D-Ribose 5-phosphate. Sedoheptulose 7-phosphate + D-Glyceraldehyde 3-phosphate <=> D-Ribose 5-phosphate + D-Xylulose 5-phosphate (R01641, EC 2.2.1.1). Catalysed by transketolase: TKT, TKTL1.
* D-Ribose 5-phosphate <=> 5-Phospho-alpha-D-ribose 1-diphosphate. ATP + D-Ribose 5-phosphate <=> AMP + 5-Phospho-alpha-D-ribose 1-diphosphate (R01049, EC 2.7.6.1). Catalysed by ribose-phosphate pyrophosphokinase: PRPS1 (120977668), PRPS2 (120995639).
* D-Ribose 5-phosphate <=> D-Ribulose 5-phosphate (R01056, EC 5.3.1.6). Catalysed by ribose 5-phosphate isomerase A: RPIA (120990445).
* D-Glyceraldehyde 3-phosphate + Sedoheptulose 7-phosphate <=> D-Erythrose 4-phosphate + D-Fructose 6-phosphate. Sedoheptulose 7-phosphate + D-Glyceraldehyde 3-phosphate <=> D-Erythrose 4-phosphate + D-Fructose 6-phosphate (R08575, EC 2.2.1.2). Catalysed by transaldolase: TALDO1 (120981008).
* D-Fructose 6-phosphate <=> D-Fructose 1,6-bisphosphate. D-Fructose 1,6-bisphosphate + H2O <=> D-Fructose 6-phosphate + Orthophosphate (R00762, EC 3.1.3.11). Catalysed by fructose-1,6-bisphosphatase I: 120989102, 120989103.
* L-2-Aminoadipate <=> 2-Oxoadipate. L-2-Aminoadipate + 2-Oxoglutarate <=> 2-Oxoadipate + L-Glutamate (R01939, EC 2.6.1.39). Catalysed by kynurenine/2-aminoadipate aminotransferase: AADAT (120990110).
* 2-Oxoadipate <=> Glutaryl-CoA. 2-Oxoadipate + CoA + NAD+ <=> Glutaryl-CoA + CO2 + NADH + H+ (R01933, EC 1.2.1.-). Catalysed by dihydrolipoyl dehydrogenase: DLD; 2-oxoglutarate dehydrogenase E2 component (dihydrolipoamide succinyltransferase): DLST; 2-oxoadipate dehydrogenase E1 component: DHTKD1 (120983646).
* Glutaryl-CoA <=> Crotonoyl-CoA. Glutaryl-CoA + Electron-transferring flavoprotein <=> Crotonoyl-CoA + Reduced electron-transferring flavoprotein + CO2 (R02488, EC 1.3.8.6). Catalysed by glutaryl-CoA dehydrogenase: GCDH (120986423).

The pathway described above: Biosynthesis of secondary metabolites - Bufo bufo (common toad)
KEGG pathway bbuf01110
